AGORA2 Escherichia coli O104 H4 str 2011C 3493: Sulfur metabolism
Organism: Escherichia coli O104 H4 str 2011C 3493
12 reactions and 21 genes.

1. S-Alkyl-L-cysteine S-oxide alkyl-sulfenate-lyase
   S-Alkyl-L-cysteine S-oxide <=> 2-aminoacrylic acid + Alkyl sulfenate  (cytosol)
   Genes: O3K_03890 or YP_006777508.1

2. Adenosine phosphosulfate reductase (Menaquinol), EC 1.8.4.8
   Menaquinol 8 + Phosphoadenosine phosphosulfate => 2 proton + Menaquinone 8 + adenosine 3,5-bismonophosphate(4-) + Sulfite  (cytosol)
   Genes: 1133852.3.1199_12.peg

3. sulfite reductase (NADPH2), EC 1.8.1.2
   5 proton + 3 Nicotinamide adenine dinucleotide phosphate - reduced + Sulfite => 3 Water + Hydrogen sulfide + 3 Nicotinamide adenine dinucleotide phosphate  (cytosol)
   Genes: 1133852.3.1197_15.peg or 1133852.3.1198_14.peg

4. Thiosulfate thiol sulfurtransferase
   2 Reduced glutathione + thiosulfate(2-) <=> Oxidized glutathione + Hydrogen sulfide + Sulfite  (cytosol)
   Genes: YP_006779056.1 or YP_006778061.1

5. Thiosulfate Sulfurtransferase, EC 2.8.1.1
   hydrogen cyanide + thiosulfate(2-) <=> proton + Sulfite + thiocyanate  (cytosol)
   Genes: O3K_01940

6. S-Methyl-3-phospho-1-thio-D-glycerate phosphohydrolase
   Water + S-Methyl-3-phospho-1-thio-D-glycerate <=> proton + S-Methyl-1-thio-D-glycerate + hydrogenphosphate  (cytosol)
   Genes: O3K_02145 or YP_006777159.1

7. Sulfoacetaldehyde acetyltransferase, EC 2.3.3.15
   hydrogenphosphate + Sulfoacetaldehyde => Acetyl phosphate + proton + Sulfite  (cytosol)
   Genes: O3K_19810

8. Sulfate adenyltransferase, EC 2.7.7.4
   ATP + GTP + Water + sulfate => 5-adenylyl sulfate(2-) + GDP + hydrogenphosphate + Diphosphate  (cytosol)
   Genes: (O3K_05775 or YP_006777867.1) and (O3K_05770 or YP_006777866.1)

9. Taurine dioxygenase, EC 1.14.11.17
   2-Oxoglutarate + O2 + Taurine => Aminoacetaldehyde + Carbon dioxide + proton + Sulfite + Succinate  (cytosol)
   Genes: O3K_19650

10. FMN-dependent monooxygenase taurine
   Reduced FMN + O2 + Taurine => Aminoacetaldehyde + FMN + Water + proton + Sulfite  (cytosol)
   Genes: YP_006780007.1 or O3K_16665

11. AMP,sulfite:thioredoxin-disulfide oxidoreductase(adenosine-5-phosphosulfate-forming), EC 1.8.4.10
   Water + Phosphoadenosine phosphosulfate + Reduced thioredoxin => AMP + 2 proton + hydrogenphosphate + Sulfite + Oxidized thioredoxin  (cytosol)
   Genes: O3K_05710 and unknown gene

12. Thioredoxin reductase (EC 1.8.1.9)
   proton + Nicotinamide adenine dinucleotide phosphate - reduced + Oxidized thioredoxin <=> Nicotinamide adenine dinucleotide phosphate + Reduced thioredoxin  (cytosol)
   Genes: O3K_16910 or YP_006780056.1

Genes: O3K_03890, YP_006777508.1, 1133852.3.1199_12.peg, O3K_02145, YP_006777159.1, O3K_05710, O3K_19810, O3K_05775, YP_006777867.1, O3K_05770, YP_006777866.1, 1133852.3.1197_15.peg, 1133852.3.1198_14.peg, O3K_19650, YP_006780007.1, O3K_16665, O3K_01940, O3K_16910, YP_006780056.1, YP_006779056.1, YP_006778061.1